AGORA2 Streptococcus intermedius F0413: Galactose metabolism
Organism: Streptococcus intermedius F0413
12 reactions and 19 genes.

1. 6-phospho-beta-galactosidase (6PGALSZ), EC 3.2.1.85
   H2O + Lactose 6-phosphate ⇌ 6-Phospho-D-galactose + D-glucose  (cytosol)

2. 6-phospho-beta-galactosidase (6PGALSZ2i), EC 3.2.1.85
   H2O + Lactose 6-phosphate ⇌ 6-Phospho-D-galactose + beta D-glucose  (cytosol)
   Genes: WP_003072074.1 or HMPREF9177_RS00665
   MetaNetX MNXR59466

3. galactose-6-phosphate isomerase (GAL6PI), EC 5.3.1.26
   6-Phospho-D-galactose ⇌ D-Tagatose 6-phosphate  (cytosol)
   Genes: HMPREF9177_RS00620 or HMPREF9177_RS00615
   MetaNetX MNXR55526

4. 3-Ketolactose galactohydrolase (KLGH)
   3-Ketolactose + H2O ⇌ 3-Keto-beta-D-galactose + beta D-glucose  (cytosol)
   Genes: WP_037584659.1 or HMPREF9177_RS08455 or HMPREF9177_RS00645

5. b-galactosidase (LACZ), EC 3.2.1.23
   H2O + Lactose → D-Galactose + D-glucose  (cytosol)
   Genes: (HMPREF9177_RS08455 or WP_037584659.1 or HMPREF9177_RS00645) or (WP_037584659.1 or HMPREF9177_RS08455 or HMPREF9177_RS00645)
   MetaNetX MNXR93705

6. Galactokinase (GALK), EC 2.7.1.6
   ATP + D-Galactose → ADP + D-galactopyranose 1-phosphate + H+  (cytosol)
   Genes: WP_003072507.1 or HMPREF9177_RS01815
   MetaNetX MNXR32659

7. galactose-1-phosphate uridylyltransferase (irreversible) (GALTi)
   D-galactopyranose 1-phosphate + H+ + UTP → Diphosphate + UDP-D-galactose(2-)  (cytosol)
   Genes: HMPREF9177_RS01820 or WP_003072510.1

8. UDPglucose 4-Epimerase (UDPG4E), EC 5.1.3.2
   UDPglucose ⇌ UDP-D-galactose(2-)  (cytosol)
   Genes: WP_003072988.1 or HMPREF9177_RS03165 or HMPREF9177_RS08900
   KEGG R00291; MetaNetX MNXR105057

9. UDPglucose-Hexose-1-Phosphate Uridylyltransferase (UGLT), EC 2.7.7.12
   D-galactopyranose 1-phosphate + UDPglucose ⇌ D-Glucose 1-phosphate + UDP-D-galactose(2-)  (cytosol)
   KEGG R00955; MetaNetX MNXR105090

10. UTP-Glucose-1-Phosphate Uridylyltransferase (GALU), EC 2.7.7.9
   D-Glucose 1-phosphate + H+ + UTP ⇌ Diphosphate + UDPglucose  (cytosol)
   Genes: HMPREF9177_RS05530 or WP_003073931.1
   MetaNetX MNXR69105

11. 1,4-Lactone hydroxyacylhydrolase (LHAH)
   1,4-Lactone + H2O ⇌ 4-Hydroxyacid + H+  (cytosol)
   Genes: WP_003075508.1

12. Tagatose-bisphosphate aldolase (TGBPA), EC 4.1.2.40
   D-Tagatose 1,6-biphosphate ⇌ Dihydroxyacetone phosphate + Glyceraldehyde 3-phosphate  (cytosol)
   Genes: HMPREF9177_RS08425 or HMPREF9177_RS00605
   MetaNetX MNXR51075

Genes: WP_003072074.1, HMPREF9177_RS00665, HMPREF9177_RS00620, HMPREF9177_RS00615, WP_003072507.1, HMPREF9177_RS01815, HMPREF9177_RS01820, WP_003072510.1, HMPREF9177_RS05530, WP_003073931.1, WP_037584659.1, HMPREF9177_RS08455, HMPREF9177_RS00645, WP_003075508.1, HMPREF9177_RS08425, HMPREF9177_RS00605, WP_003072988.1, HMPREF9177_RS03165, HMPREF9177_RS08900